SRR9205925.asm1 (Gibbons-Lab/2021_microbiome_course_data): Inorganic Ion Transport and Metabolism
Organism: an organism or community that the file does not name
54 reactions and 52 genes.
The model file names no subsystems; reactions are grouped by the subsystem or pathway that their identifiers have in BiGG, VMH, KEGG or MetaCyc, so a group may be only a fragment of its pathway.

1. Calcium / sodium antiporter (1:1) (CAt6pp)
   Calcium [cytosol] + Sodium [periplasm] ⇌ Calcium [periplasm] + Sodium [cytosol]
   Genes: k141_30_58

2. Copper (Cu+2) ABC transporter (periplasm) (CU2abcpp), EC 3.6.3.4
   ATP [cytosol] + Copper [cytosol] + H2O [cytosol] → ADP [cytosol] + Copper [periplasm] + H+ [cytosol] + Phosphate [cytosol]
   Genes: k141_24_139 or k141_82_3

3. 23dhbsz3  Fe III import (DHBSZ3FEtonex)
   2-3-dihydroxybenzoylserine trimer-Fe-III [extracellular space] + H+ [periplasm] → 2-3-dihydroxybenzoylserine trimer-Fe-III [periplasm] + H+ [cytosol]
   Genes: k141_13_11

4. 23dhbsz3 Fe III transport via ABC system periplasm (DHBSZ3FEabcpp)
   ATP [cytosol] + 2-3-dihydroxybenzoylserine trimer-Fe-III [periplasm] + H2O [cytosol] → ADP [cytosol] + 2-3-dihydroxybenzoylserine trimer-Fe-III [cytosol] + H+ [cytosol] + Phosphate [cytosol]
   Genes: k141_133_265 and k141_29_8

5. Fe3dhbzs3 Fe III reduction and offloading (FEDHBZS3R1)
   FADH2 + 2 2-3-dihydroxybenzoylserine trimer-Fe-III → 2 2-3-dihydroxybenzoylserine trimer + FAD + 2 Fe2+ + 4 H+  (cytosol)

6. 23DHBS polymer hydrolase (DHBZS3H)
   2-3-dihydroxybenzoylserine trimer + H2O → 2-3-dihydroxybenzoylserine dimer + 2,3-dihydroxybenzoylserine + H+  (cytosol)

7. 23DHBS polymer hydrolase (DHBZS2H)
   2-3-dihydroxybenzoylserine dimer + H2O → 2 2,3-dihydroxybenzoylserine + H+  (cytosol)

8. Iron (II) transport via ABC system (periplasm) (FE2abcpp)
   ATP [cytosol] + Fe2+ [periplasm] + H2O [cytosol] → ADP [cytosol] + Fe2+ [cytosol] + H+ [cytosol] + Phosphate [cytosol]
   Genes: k141_16_53 or k141_34_10

9. Iron (II) transport in via proton symport (periplasm) (FE2t2pp)
   Fe2+ [periplasm] + H+ [periplasm] → Fe2+ [cytosol] + H+ [cytosol]
   Genes: k141_104_59

10. Iron transport from ferric-dicitrate via ABC system (periplasm) (FE3DCITabcpp)
   ATP [cytosol] + Fe(III)dicitrate [periplasm] + H2O [cytosol] → ADP [cytosol] + 2 Citrate [cytosol] + Iron (Fe3+) [cytosol] + H+ [cytosol] + Phosphate [cytosol]
   Genes: k141_29_9 or (k141_112_32 and k141_29_8) or (k141_133_265 and k141_29_8)

11. Fe-enterobactin transport via ABC system (periplasm) (FEENTERabcpp), EC 3.6.3.34
   ATP [cytosol] + Fe-enterobactin [periplasm] + H2O [cytosol] → ADP [cytosol] + Fe-enterobactin [cytosol] + H+ [cytosol] + Phosphate [cytosol]
   Genes: k141_133_265 and k141_29_8

12. Fe-enterobactin reduction (Fe(III)-unloading) (FEENTERR1)
   FADH2 + 2 Fe-enterobactin → 2 Enterochelin + FAD + 2 Fe2+ + 2 H+  (cytosol)

13. Enterochelin transport (secretion periplasm) (FEENTERtex)
   Enterochelin [periplasm] + H+ [periplasm] → Enterochelin [extracellular space] + H+ [cytosol]

14. Ferroxidase (FEROpp), EC 1.16.3.1
   4 Fe2+ + 4 H+ + O2 → 4 Iron (Fe3+) + 2 H2O  (periplasm)

15. Iron (III) transport via ABC system (periplasm to cytoplasm) (FE3abcpp), EC 3.6.3.30
   ATP [cytosol] + Iron (Fe3+) [periplasm] + H2O [cytosol] → ADP [cytosol] + Iron (Fe3+) [cytosol] + H+ [cytosol] + Phosphate [cytosol]
   Genes: k141_112_32 or k141_35_139 or (k141_112_32 and k141_41_30)

16. Mercury (Hg+2) ABC transporter (periplasm) (HG2abcpp)
   ATP [cytosol] + H2O [cytosol] + Mercury charged 2 [cytosol] → ADP [cytosol] + H+ [cytosol] + Mercury charged 2 [periplasm] + Phosphate [cytosol]
   Genes: k141_82_3

17. Magnesium (+2) transport in via diffusion (MG2tpp)
   Magnesium [periplasm] → Magnesium [cytosol]
   Genes: k141_101_15 or k141_48_19

18. Magnesium (Mg+2) ABC transporter (ubtake, periplasm) (MG2uabcpp), EC 3.6.3.2
   ATP [cytosol] + H2O [cytosol] + Magnesium [periplasm] → ADP [cytosol] + H+ [cytosol] + Magnesium [cytosol] + Phosphate [cytosol]
   Genes: k141_21_26 or k141_35_52 or (k141_101_15 and k141_31_73)

19. Manganese Mn2 transport via ABC system periplasm (MNabc_1), EC 3.6.3.35
   ATP [cytosol] + H2O [cytosol] + Manganese [periplasm] → ADP [cytosol] + H+ [cytosol] + Manganese [cytosol] + Phosphate [cytosol]
   Genes: k141_16_53 or k141_23_14 or k141_24_33 or k141_38_9

20. Sodium proton antiporter (H:NA is 2) (periplasm) (NAt3_2pp)
   2 H+ [periplasm] + Sodium [cytosol] → 2 H+ [cytosol] + Sodium [periplasm]
   Genes: k141_104_52

21. Sodium transport out via proton antiport (cytoplasm to periplasm) (NAt3pp)
   H+ [periplasm] + Sodium [cytosol] → H+ [cytosol] + Sodium [periplasm]
   Genes: k141_119_21 or k141_124_7 or k141_83_135 or k141_89_107

22. Ammonia reversible transport (periplasm) (NH4tpp)
   Ammonium [periplasm] ⇌ Ammonium [cytosol]
   Genes: k141_67_8 (can also be spontaneous)

23. Nitrite transport in via proton symport, reversible (periplasm) (NO2t2rpp)
   H+ [periplasm] + Nitrite [periplasm] → H+ [cytosol] + Nitrite [cytosol]
   Genes: k141_127_36

24. O2 transport via diffusion (periplasm) (O2tpp)
   O2 [periplasm] ⇌ O2 [cytosol]
   Genes: none (spontaneous)

25. Phosphate reversible transport via symport (periplasm) (PIt2rpp)
   H+ [periplasm] + Phosphate [periplasm] → H+ [cytosol] + Phosphate [cytosol]
   Genes: k141_121_34

26. Phosphate export via facillated diffusion (periplasm) (PItpp)
   Phosphate [cytosol] → Phosphate [periplasm]
   Genes: k141_21_13

27. Phosphate transport via ABC system (uptake, periplasm) (PIuabcpp), EC 3.6.3.27
   ATP [cytosol] + H2O [cytosol] + Phosphate [periplasm] → ADP [cytosol] + H+ [cytosol] + 2 Phosphate [cytosol]
   Genes: k141_78_14 and k141_78_15 and k141_78_16

28. Salmochelin S4 Fe III transport via ABC system periplasm (SALCHS4FEabcpp)
   ATP [cytosol] + H2O [cytosol] + Salmochelin-S4-Fe-III [periplasm] → ADP [cytosol] + H+ [cytosol] + Phosphate [cytosol] + Salmochelin-S4-Fe-III [cytosol]
   Genes: k141_133_265 and k141_29_8

29. Salmochelin S4 Fe III reduction Fe III unloading (SALCHS4FER1)
   FADH2 + 2 Salmochelin-S4-Fe-III → FAD + 2 Fe2+ + 4 H+ + 2 Salmochelin-S4  (cytosol)

30. Salmochelin S4 transport secretion periplasm (SALCHS4tex)
   H+ [periplasm] + Salmochelin-S4 [periplasm] → H+ [cytosol] + Salmochelin-S4 [extracellular space]

31. Selenite transport via diffusion, cytosol (SELTt)
   Selenite [extracellular space] ⇌ Selenite [cytosol]

32. Selenatenate transport via ABC system (periplasm) (SELabcpp)
   ATP [cytosol] + H2O [cytosol] + Selenate [periplasm] → ADP [cytosol] + H+ [cytosol] + Phosphate [cytosol] + Selenate [cytosol]
   Genes: k141_112_32 or k141_41_30 or k141_66_113

33. SELt
   Selenate [extracellular space] ⇌ Selenate [cytosol]

34. Selenate transport via proton symport (periplasm) (SELtpp)
   2 H+ [periplasm] + Selenate [periplasm] → 2 H+ [cytosol] + Selenate [cytosol]
   Genes: k141_41_30

35. Selenite ABC transporter (periplasm) (SLNTabcpp)
   ATP [cytosol] + H2O [cytosol] + Selenite [periplasm] → ADP [cytosol] + H+ [cytosol] + Phosphate [cytosol] + Selenite [cytosol]
   Genes: k141_41_30

36. Selenite transport via proton symport (periplasm) (SLNTtpp)
   H+ [periplasm] + Selenite [periplasm] → H+ [cytosol] + Selenite [cytosol]
   Genes: k141_41_30

37. Sulfate transport in via proton symport (periplasm to cytoplasm) (SO4t2pp)
   H+ [periplasm] + Sulfate [periplasm] → H+ [cytosol] + Sulfate [cytosol]
   Genes: k141_18_22

38. Sulfate transport via ABC system (periplasm) (SULabcpp), EC 3.6.3.25
   ATP [cytosol] + H2O [cytosol] + Sulfate [periplasm] → ADP [cytosol] + H+ [cytosol] + Phosphate [cytosol] + Sulfate [cytosol]
   Genes: k141_109_2 or k141_12_7 or k141_41_30 or k141_66_113 or k141_78_15 or (k141_109_2 and k141_78_15)

39. Thiosulfate transport via ABC system (periplasm) (TSULabcpp), EC 3.6.3.25
   ATP [cytosol] + H2O [cytosol] + Thiosulfate [periplasm] → ADP [cytosol] + H+ [cytosol] + Phosphate [cytosol] + Thiosulfate [cytosol]
   Genes: k141_41_30 or k141_66_113

40. Cadmium (Cd+2) ABC transporter (periplasm) (CD2abcpp), EC 3.6.3.3, 3.6.3.46
   ATP [cytosol] + Cadmium [cytosol] + H2O [cytosol] → ADP [cytosol] + Cadmium [periplasm] + H+ [cytosol] + Phosphate [cytosol]
   Genes: k141_82_3

41. Cadmium (+2) transport in via permease (no H+) (CD2tpp)
   Cadmium [periplasm] → Cadmium [cytosol]

42. Chloride transport out via proton antiport (2:1) (periplasm) (CLt3_2pp)
   2 Chloride [cytosol] + H+ [periplasm] → 2 Chloride [periplasm] + H+ [cytosol]
   Genes: k141_121_21 or k141_66_13

43. Chloride ion transport in via diffusion (periplasm) (CLtipp)
   Chloride [periplasm] → Chloride [cytosol]

44. Cobalt (Co+2) ABC transporter (periplasm) (COBALT2abcpp)
   ATP [cytosol] + Co2+ [cytosol] + H2O [cytosol] → ADP [cytosol] + Co2+ [periplasm] + H+ [cytosol] + Phosphate [cytosol]
   Genes: k141_112_32 or k141_82_3

45. Cobalt transport in via permease (no H+) (COBALT2tpp)
   Co2+ [periplasm] → Co2+ [cytosol]
   Genes: k141_48_19

46. Cobalt II transport via ABC system periplasm I (Cobalt2abcppI)
   ATP [cytosol] + Co2+ [periplasm] + H2O [cytosol] → ADP [cytosol] + Co2+ [cytosol] + H+ [cytosol] + Phosphate [cytosol]
   Genes: k141_112_32 or k141_83_126

47. Potassium ABC transporter (periplasm) (Kabcpp), EC 3.6.3.10, 3.6.3.12
   ATP [cytosol] + H2O [cytosol] + Potassium [periplasm] → ADP [cytosol] + H+ [cytosol] + Potassium [cytosol] + Phosphate [cytosol]
   Genes: (k141_47_1 and k141_47_2) or (k141_47_1 and k141_47_2 and k141_47_3) or (k141_47_1 and k141_47_2 and k141_47_3 and k141_47_5)

48. Potassium transport out via proton antiport (periplasm) (Kt3pp)
   H+ [periplasm] + Potassium [cytosol] → H+ [cytosol] + Potassium [periplasm]
   Genes: k141_106_122 or k141_124_7 or k141_43_6

49. Potassium transport in via proton symport (periplasm) (Kt2pp)
   H+ [periplasm] + Potassium [periplasm] → H+ [cytosol] + Potassium [cytosol]
   Genes: k141_121_3 or k141_127_44 or k141_31_59 or k141_31_71

50. Nickle (Ni+2) ABC transporter (periplasm) (NI2abcpp), EC 3.6.3.24
   ATP [cytosol] + H2O [cytosol] + Nickel [cytosol] → ADP [cytosol] + H+ [cytosol] + Nickel [periplasm] + Phosphate [cytosol]
   Genes: k141_82_3

51. Nickel (+2) transport in via permease (no H+) (NI2tpp)
   Nickel [periplasm] → Nickel [cytosol]
   Genes: k141_48_19

52. Nickel transport via ABC system (uptake, periplasm) (NI2uabcpp), EC 3.6.3.24
   ATP [cytosol] + H2O [cytosol] + Nickel [periplasm] → ADP [cytosol] + H+ [cytosol] + Nickel [cytosol] + Phosphate [cytosol]
   Genes: k141_112_32 or k141_116_11 or k141_133_201 or k141_35_52

53. Zinc (Zn+2) ABC transporter, efflux (periplasm) (ZN2abcpp), EC 3.6.3.5
   ATP [cytosol] + H2O [cytosol] + Zinc [cytosol] → ADP [cytosol] + H+ [cytosol] + Phosphate [cytosol] + Zinc [periplasm]
   Genes: k141_82_3

54. Zinc (Zn+2) transport via ABC system (periplasm) (ZNabcpp), EC 3.6.3.5
   ATP [cytosol] + H2O [cytosol] + Zinc [periplasm] → ADP [cytosol] + H+ [cytosol] + Phosphate [cytosol] + Zinc [cytosol]
   Genes: k141_24_33 or k141_38_9 or (k141_16_53 and k141_38_9)

Genes: k141_30_58, k141_82_3, k141_121_21, k141_66_13, k141_112_32, k141_48_19, k141_24_139, k141_83_126, k141_133_265, k141_29_8, k141_13_11, k141_16_53, k141_34_10, k141_104_59, k141_29_9, k141_35_139, k141_41_30, k141_47_1, k141_47_2, k141_47_3, k141_47_5, k141_121_3, k141_127_44, k141_31_59, k141_31_71, k141_106_122, k141_124_7, k141_43_6, k141_101_15, k141_21_26, k141_35_52, k141_31_73, k141_23_14, k141_24_33, k141_38_9, k141_104_52, k141_119_21, k141_83_135, k141_89_107, k141_67_8, k141_116_11, k141_133_201, k141_127_36, k141_121_34, k141_21_13, k141_78_14, k141_78_15, k141_78_16, k141_66_113, k141_18_22, k141_109_2, k141_12_7